gapfilled_cpd00037_c0 (C-CoMP-STC/GEM-mit1002): Sulfur metabolism
Organism: an organism or community that the file does not name
3 reactions and 7 genes.
The model file names no subsystems; reactions are grouped by the subsystem or pathway that their identifiers have in BiGG, VMH, KEGG or MetaCyc, so a group may be only a fragment of its pathway.

1. thiosulfate:cyanide sulfurtranserase, EC 2.8.1.1
   HCN + H2S2O3 <=> H+ + Sulfite + Thiocyanate  (cytosol)
   Genes: 61

2. hydrogen-sulfide:NADP+ oxidoreductase, EC 1.8.1.2, 1.8.2.2
   3 H2O + 3 NADP + H2S <=> 3 NADPH + 3 H+ + Sulfite  (cytosol)
   Genes: 3267 and 3266

3. adenosine 3',5'-bisphosphate,sulfite:oxidized-thioredoxin oxidoreductase (3'-phosphoadenosine-5'-phosphosulfate -forming), EC 1.8.4.8
   3-phosphoadenylylsulfate + trdrd => Adenosine 3-5-bisphosphate + H+ + Sulfite + trdox  (cytosol)
   Genes: 3265 or 2127 or 500 or 1266

Genes: 61, 3265, 2127, 500, 1266, 3267, 3266